One subsystem of AGORA2 Escherichia coli P0304816 5, a genome-scale metabolic model of Escherichia coli P0304816 5, version 2.01: 25 reactions and 32 genes.

1. aconitase (half-reaction A, Citrate hydro-lyase), EC 4.2.1.3
   Citrate <-> cis-Aconitate + H2O  (cytosol)
   Genes: ECP03048165_RS02695 or (ECP03048165_RS09420 and ECP03048165_RS09420)

2. aconitase (half-reaction B, Isocitrate hydro-lyase), EC 4.2.1.3
   cis-Aconitate + H2O <-> Isocitrate  (cytosol)
   Genes: ECP03048165_RS02695 or (ECP03048165_RS09420 and ECP03048165_RS09420)

3. isocitrate dehydrogenase NAD irreversible
   Isocitrate + NAD+ -> 2-Oxoglutarate + CO2 + NADH  (cytosol)

4. 2-oxoglutarate dehydrogenase, EC 1.2.4.2
   2-Oxoglutarate + H+ + Thiamine diphosphate -> 3-Carboxy-1-hydroxypropyl-ThPP + CO2  (cytosol)
   Genes: 1116181.3.1174_11.peg or 1116181.3.1175_12.peg or 1116181.3.489_13.peg

5. 3-Carboxy-1-hydroxypropyl-ThPP:lipoamide, EC 1.2.4.2
   3-Carboxy-1-hydroxypropyl-ThPP + lipoamide <-> S-Succinyldihydrolipoamide + Thiamine diphosphate  (cytosol)
   Genes: 1116181.3.1174_11.peg or 1116181.3.1175_12.peg or 1116181.3.489_13.peg

6. Isocitrate Dehydrogenase (NADP), EC 1.1.1.42
   Isocitrate + NADP+ -> 2-Oxoglutarate + CO2 + NADPH  (cytosol)
   Genes: 1116181.3.1690_7.peg

7. Isocitrate lyase, EC 4.1.3.1
   Isocitrate -> glyoxylate + Succinate  (cytosol)
   Genes: 1116181.3.4736_41.peg

8. succinate dehydrogenase
   FAD + Succinate -> FADH2 + Fumarate  (cytosol)

9. fumarate reductase, EC 1.3.99.1
   Fumarate + Menaquinol 8 -> Menaquinone 8 + Succinate  (cytosol)
   Genes: 1116181.3.4896_26.peg or 1116181.3.4897_24.peg

10. Malate dehydrogenase (menaquinone 8 as acceptor), EC 1.1.5.4
   L-malate + Menaquinone 8 -> Menaquinol 8 + Oxaloacetate  (cytosol)
   Genes: 1116181.3.2783_40.peg

11. Malate Dehydrogenase, EC 1.1.1.299, 1.1.1.37
   L-malate + NAD+ <-> H+ + NADH + Oxaloacetate  (cytosol)
   Genes: 1116181.3.3920_38.peg

12. Oxaloacetate synthase, reversible, EC 2.3.3.1, 2.3.3.3, 4.1.3.7
   Citrate + CoA + H+ <-> Acetyl-CoA + H2O + Oxaloacetate  (cytosol)
   Genes: 1116181.3.1168.peg

13. phosphoenolpyruvate carboxykinase, EC 4.1.1.49
   ATP + Oxaloacetate -> ADP + CO2 + Phosphoenolpyruvate  (cytosol)

14. succinate dehydrogenase (irreversible) (menaquinone8)
   Menaquinone 8 + Succinate -> Fumarate + Menaquinol 8  (cytosol)
   Genes: 1116181.3.1170_29.peg or 1116181.3.1171_33.peg

15. fumarate reductase, EC 1.3.99.1
   2-Demethylmenaquinol 8 + Fumarate -> 2-Demethylmenaquinone 8 + Succinate  (cytosol)
   Genes: 1116181.3.4896_26.peg or 1116181.3.4897_24.peg

16. succinate dehydrogenase (irreversible), EC 1.3.5.2
   Ubiquinone-8 + Succinate -> Fumarate + Ubiquinol-8  (cytosol)
   Genes: 1116181.3.1170_29.peg or 1116181.3.1171_33.peg

17. fumarate reductase, EC 1.3.99.1
   Fumarate + Ubiquinol-8 -> Ubiquinone-8 + Succinate  (cytosol)

18. succinyl-CoA synthetase (ADP-forming), EC 6.2.1.5
   ATP + CoA + Succinate <-> ADP + phosphate + Succinyl-CoA  (cytosol)
   Genes: 1116181.3.1176_21.peg or 1116181.3.1177_20.peg

19. succinyl-CoA:enzyme N6-(dihydrolipoyl)lysine S-succinyltransferase, irreversible
   dihydrolipoamide + Succinyl-CoA -> S-Succinyldihydrolipoamide + CoA  (cytosol)
   Genes: 1116181.3.1174_11.peg or 1116181.3.1175_12.peg or 1116181.3.489_13.peg

20. Fumarase, EC 4.2.1.2
   Fumarate + H2O <-> L-malate  (cytosol)
   Genes: 1116181.3.2170_36.peg or 1116181.3.2171_34.peg or 1116181.3.4862_35.peg or 1116181.3.4881_36.peg

21. (S)-Malate:FAD oxidoreductase, irreversible
   FAD + L-malate -> FADH2 + Oxaloacetate  (cytosol)
   Genes: ECP03048165_RS14410

22. Malate dehydrogenase (ubiquinone 8 as acceptor), EC 1.1.5.4
   L-malate + Ubiquinone-8 -> Oxaloacetate + Ubiquinol-8  (cytosol)
   Genes: 1116181.3.2783_40.peg

23. malic enzyme (NAD), EC 1.1.1.38
   L-malate + NAD+ -> CO2 + NADH + Pyruvate  (cytosol)
   Genes: ECP03048165_RS03415

24. Citrate Lyase, EC 4.1.3.6
   Citrate -> Acetate + Oxaloacetate  (cytosol)
   Genes: ECP03048165_RS05520 or ECP03048165_RS05515 or ECP03048165_RS05525

25. succinate dehyrdogenase, EC 1.3.99.1
   FADH2 + Ubiquinone-8 <-> FAD + Ubiquinol-8  (cytosol)
   Genes: ((ECP03048165_RS06070 or ECP03048165_RS25310 or ECP03048165_RS25055) and (ECP03048165_RS06075 or ECP03048165_RS25050)) or ECP03048165_RS06060 or ECP03048165_RS06065

Genes: 1116181.3.1174_11.peg, 1116181.3.1175_12.peg, 1116181.3.489_13.peg, ECP03048165_RS02695, ECP03048165_RS09420, ECP03048165_RS05520, ECP03048165_RS05515, ECP03048165_RS05525, 1116181.3.4896_26.peg, 1116181.3.4897_24.peg, 1116181.3.2170_36.peg, 1116181.3.2171_34.peg, 1116181.3.4862_35.peg, 1116181.3.4881_36.peg, 1116181.3.1690_7.peg, 1116181.3.4736_41.peg, ECP03048165_RS14410, 1116181.3.3920_38.peg, 1116181.3.2783_40.peg, ECP03048165_RS03415, 1116181.3.1168.peg, ECP03048165_RS06070, ECP03048165_RS25310, ECP03048165_RS25055, ECP03048165_RS06075, ECP03048165_RS25050, ECP03048165_RS06060, ECP03048165_RS06065, 1116181.3.1170_29.peg, 1116181.3.1171_33.peg, 1116181.3.1176_21.peg, 1116181.3.1177_20.peg

Subsystem: Citric acid cycle